A KEGG organism pathway
Organism: Actinoplanes sp. NBRC 14428 (Prokaryotes > Bacteria > Actinomycetota > Actinoplanes)
The steps and any description are KEGG's general ones. This genome's genes are matched to them by orthology.

Reaction sequence 1:
1. Chorismate => 3-[(1-Carboxyvinyl)oxy]benzoate. Chorismate <=> 3-[(1-Carboxyvinyl)oxy]benzoate + H2O (R10666, EC 4.2.1.151). Catalysed by chorismate dehydratase: Asp14428_43790.
2. 3-[(1-Carboxyvinyl)oxy]benzoate => 6-Amino-6-deoxyfutalosine. S-Adenosyl-L-methionine + 3-[(1-Carboxyvinyl)oxy]benzoate + H2O <=> 6-Amino-6-deoxyfutalosine + L-Methionine + HCO3- (R10667, EC 2.5.1.120). Catalysed by aminodeoxyfutalosine synthase: mqnE (Asp14428_43930).
3. 6-Amino-6-deoxyfutalosine => Futalosine. 6-Amino-6-deoxyfutalosine + H2O <=> Futalosine + Ammonia (R10695, EC 3.5.4.40). Catalysed by aminodeoxyfutalosine deaminase: Asp14428_71220.
4. Futalosine => Dehypoxanthine futalosine. Futalosine + H2O <=> Dehypoxanthine futalosine + Hypoxanthine (R08587, EC 3.2.2.26). Catalysed by futalosine hydrolase: Asp14428_42490.
5. Dehypoxanthine futalosine => Cyclic dehypoxanthine futalosine. Dehypoxanthine futalosine + S-Adenosyl-L-methionine <=> Cyclic dehypoxanthine futalosine + 5'-Deoxyadenosine + L-Methionine (R08588, EC 1.21.98.1). Catalysed by cyclic dehypoxanthinyl futalosine synthase: Asp14428_43670, Asp14428_43680.
6. Cyclic dehypoxanthine futalosine => 1,4-Dihydroxy-6-naphthoate. Cyclic dehypoxanthine futalosine <=> 1,4-Dihydroxy-6-naphthoate + Glycerone (R08589, EC 4.1.99.29). Catalysed by 5,8-dihydroxy-2-naphthoate synthase: mqnD (Asp14428_42500).

Reaction sequence 2 (genes listed for only part of it):
1. Chorismate <=> 4-Hydroxybenzoate. Reaction R01302. No gene is listed for this step.
2. 4-Hydroxybenzoate + all-trans-Polyprenyl diphosphate => 4-Hydroxy-3-polyprenylbenzoate. all-trans-Polyprenyl diphosphate + 4-Hydroxybenzoate <=> 4-Hydroxy-3-polyprenylbenzoate + Diphosphate (R05000, EC 2.5.1.39). Catalysed by 4-hydroxybenzoate polyprenyltransferase: ubiA (Asp14428_44070).
3. 4-Hydroxy-3-polyprenylbenzoate => 2-Polyprenylphenol. 2-Polyprenylphenol + CO2 <=> 4-Hydroxy-3-polyprenylbenzoate (R04985, EC 4.1.1.98). Catalysed by 4-hydroxy-3-polyprenylbenzoate decarboxylase: Asp14428_44080; flavin prenyltransferase: ubiX (Asp14428_44040).
4. 2-Polyprenylphenol => 2-Polyprenyl-6-hydroxyphenol. Reaction R08768. No gene is listed for this step.
5. 2-Polyprenyl-6-hydroxyphenol => 2-Polyprenyl-6-methoxyphenol. 2-Polyprenyl-6-hydroxyphenol + S-Adenosyl-L-methionine <=> 2-Polyprenyl-6-methoxyphenol + S-Adenosyl-L-homocysteine (R08769, EC 2.1.1.222). Catalysed by 2-polyprenyl-6-hydroxyphenyl methylase / 3-demethylubiquinone-9 3-methyltransferase: Asp14428_51490.
6. 2-Polyprenyl-6-methoxyphenol => 2-Methoxy-6-all-trans-polyprenyl-1,4-benzoquinol. Reaction R12658. No gene is listed for this step.
7. 2-Methoxy-6-all-trans-polyprenyl-1,4-benzoquinol => 5-Methoxy-2-methyl-3-(all-trans-polyprenyl)benzene-1,4-diol. S-Adenosyl-L-methionine + 2-Methoxy-6-all-trans-polyprenyl-1,4-benzoquinol <=> S-Adenosyl-L-homocysteine + 5-Methoxy-2-methyl-3-(all-trans-polyprenyl)benzene-1,4-diol (R09737, EC 2.1.1.201). Catalysed by demethylmenaquinone methyltransferase / 2-methoxy-6-polyprenyl-1,4-benzoquinol methylase: menG (Asp14428_43660).
8. 5-Methoxy-2-methyl-3-(all-trans-polyprenyl)benzene-1,4-diol => 3-Demethylubiquinol. Reaction R12067. No gene is listed for this step.
9. 3-Demethylubiquinol => Ubiquinol. S-Adenosyl-L-methionine + 3-Demethylubiquinol <=> S-Adenosyl-L-homocysteine + Ubiquinol (R12657, EC 2.1.1.64). Catalysed by 2-polyprenyl-6-hydroxyphenyl methylase / 3-demethylubiquinone-9 3-methyltransferase: Asp14428_51490.

Further reactions:
  (1R,6R)-6-Hydroxy-2-succinylcyclohexa-2,4-diene-1-carboxylate => 2-Succinylbenzoate. 2-Succinylbenzoate + H2O <=> (1R,6R)-6-Hydroxy-2-succinylcyclohexa-2,4-diene-1-carboxylate (R04031, EC 4.2.1.113). Catalysed by o-succinylbenzoate synthase: menC (Asp14428_03410).
  Demethylmenaquinol => Menaquinol. Demethylmenaquinol + S-Adenosyl-L-methionine <=> Menaquinol + S-Adenosyl-L-homocysteine (R09736, EC 2.1.1.163). Catalysed by demethylmenaquinone methyltransferase / 2-methoxy-6-polyprenyl-1,4-benzoquinol methylase: menG.
  Phylloquinone => Phylloquinol. Phylloquinone + NADH + H+ <=> Phylloquinol + NAD+ (R03816, EC 1.6.5.2). Catalysed by NAD(P)H dehydrogenase (quinone): Asp14428_14160; NAD(P)H dehydrogenase (quinone): wrbA (Asp14428_64040); NAD(P)H dehydrogenase (quinone): Asp14428_46300.
  Menaquinone => Menaquinol. Menaquinone + H+ + NADH <=> Menaquinol + NAD+ (R02964, EC 1.6.5.2). Catalysed by NAD(P)H dehydrogenase (quinone): Asp14428_14160; NAD(P)H dehydrogenase (quinone): wrbA; NAD(P)H dehydrogenase (quinone): Asp14428_46300.
  3-(4-Hydroxyphenyl)pyruvate => Homogentisate. 3-(4-Hydroxyphenyl)pyruvate + Oxygen <=> Homogentisate + CO2 (R02521, EC 1.13.11.27). Catalysed by 4-hydroxyphenylpyruvate dioxygenase: Asp14428_51740.
  2-Polyprenyl-6-methoxy-1,4-benzoquinone + S-Adenosyl-L-methionine <=> 2-Polyprenyl-3-methyl-6-methoxy-1,4-benzoquinone + S-Adenosyl-L-homocysteine (R08774). Catalysed by demethylmenaquinone methyltransferase / 2-methoxy-6-polyprenyl-1,4-benzoquinol methylase: menG.

Name of this pathway: Ubiquinone and other terpenoid-quinone biosynthesis - Actinoplanes sp. NBRC 14428
KEGG pathway actr00130
Class: Metabolism > Metabolism of cofactors and vitamins

Ubiquinone (UQ), also called coenzyme Q, and plastoquinone (PQ) are electron carriers in oxidative phosphorylation and photosynthesis, respectively. The quinoid nucleus of ubiquinone is derived from the shikimate pathway; 4-hydroxybenzoate is directly formed from chorismate in bacteria, while it can be formed from either chorismate or tyrosine in yeast. The following biosynthesis of terpenoid moiety involves reactions of prenylation, decarboxylation, and three hydroxylations alternating with three methylations. The order of these reactions are somewhat different between bacteria and yeast. Phylloquinone (vitamin K1), menaquinone (vitamin K2), and tocopherol (vitamin E) are fat-soluble vitamins. Phylloquinone is a compound present in all photosynthetic plants serving as a cofactor for photosystem I-mediated electron transport. Menaquinone is an obligatory component of the electron-transfer pathway in bacteria.

Modules complete in this genome:
  Menaquinone biosynthesis, futalosine pathway (M00930)
